One subsystem of Gut microbiome atlas model msp_0391, a genome-scale metabolic model of Oscillibacter sp. CAG:155 (metagenomic species pangenome msp_0391): 7 reactions.
The model file names no subsystems; reactions are grouped by the subsystem or pathway that their identifiers have in BiGG, VMH, KEGG or MetaCyc, so a group may be only a fragment of its pathway.

reaction | equation | compartment | EC | gene rule | PMID
Acetyl-CoA:acetyl-CoA C-acetyltransferase | CoA + 3-Oxohexanoyl-CoA -> Acetyl-CoA + Butyryl-CoA | cytosol | 2.3.1.9, 2.3.1.16 | - | -
Octanoyl-CoA:acetyl-CoA C-acyltransferase | CoA + 3-Oxodecanoyl-CoA -> Acetyl-CoA + Octanoyl-CoA | cytosol | 2.3.1.16 | - | -
myristoyl-CoA:acetylCoA C-myristoyltransferase | CoA + 3-Oxopalmitoyl-CoA -> Acetyl-CoA + Myristoyl-CoA | cytosol | 2.3.1.16, 2.3.1.155 | - | -
Decanoyl-CoA:acetyl-CoA C-acyltransferase | CoA + 3-Oxododecanoyl-CoA -> Acetyl-CoA + Decanoyl-CoA | cytosol | 2.3.1.16 | - | -
Hexanoyl-CoA:acetyl-CoA C-acyltransferase | CoA + 3-Oxooctanoyl-CoA -> Acetyl-CoA + Hexanoyl-CoA | cytosol | 2.3.1.16 | - | -
(3R)-3-Hydroxyacyl-CoA:NADP+ oxidoreductase | NADPH + H+ + 3-Oxoacyl-CoA -> NADP + (R)-3-Hydroxyacyl-CoA | cytosol | 1.1.1.36 | - | -
Lauroyl-CoA:acetyl-CoA C-acyltransferase | CoA + 3-Oxotetradecanoyl-CoA -> Acetyl-CoA + Lauroyl-CoA | cytosol | 2.3.1.16 | - | -

Subsystem: Fatty acid elongation